GCA_000742135.1 (dienerlab/2026_strain_course): (S)-lactate fermentation to propanoate, acetate and hydrogen
Organism: an organism or community that the file does not name
19 reactions and 36 genes.

reaction | equation | compartment | EC | gene rule | PMID
ATP:acetate phosphotransferase | ATP + Acetate <-> ADP + Acetylphosphate | cytosol | 2.7.2.15, 2.7.2.1 | KN046818_1_2659 or KN046818_1_2734 or KN046818_1_3371 or KN046818_1_3812 or KN046818_1_3813 or KN046818_1_3913 | -
acetyl-CoA:phosphate acetyltransferase | Phosphate + Acetyl-CoA <-> CoA + Acetylphosphate | cytosol | 2.3.1.8 | KN046818_1_3381 or KN046818_1_3815 or KN046818_1_3912 | -
(S)-malate:NAD+ oxidoreductase | NAD + L-Malate <-> H+ + NADH + Oxaloacetate | cytosol | 1.1.1.37 | KN046818_1_2923 | -
(S)-Lactate:NAD+ oxidoreductase | NAD + L-Lactate <-> H+ + Pyruvate + NADH | cytosol | 1.1.1.27 | KN046818_1_2086 or KN046818_1_2461 | -
Acetyl-CoA:formate C-acetyltransferase | Pyruvate + CoA -> Acetyl-CoA + Formate | cytosol | 2.3.1.54 | KN046818_1_1334 or KN046818_1_1408 or KN046818_1_2658 | -
Formate-hydrogen lyase | H+ + Formate -> CO2 + H2 | cytosol | - | KN046818_1_3524 and KN046818_1_3525 and KN046818_1_3526 and KN046818_1_3527 and KN046818_1_3529 | -
(S)-malate hydro-lyase (fumarate-forming) | L-Malate <-> H2O + Fumarate | cytosol | 4.2.1.2 | KN046818_1_1967 or KN046818_1_1968 or KN046818_1_1997 or KN046818_1_215 | -
fumarate reductase | Fumarate + Menaquinol 8 -> Succinate + Menaquinone 8 | cytosol | 1.3.5.1 | (KN046818_1_1215 or KN046818_1_190 or KN046818_1_191 or KN046818_1_3658) and KN046818_1_192 and KN046818_1_193 | -
fumarate reductase complex (i.e. FRD, involved in anaerobic respiration, repressed in aerobic respiration) | Succinate + Ubiquinone-8 -> Fumarate + Ubiquinol-8 | cytosol | 1.3.5.1 | (KN046818_1_1215 or KN046818_1_190 or KN046818_1_191 or KN046818_1_3658) and KN046818_1_192 and KN046818_1_193 | -
fumarate reductase | Fumarate + 2-Demethylmenaquinol 8 -> Succinate + 2-Demethylmenaquinone 8 | cytosol | 1.3.5.1 | (KN046818_1_1215 or KN046818_1_190 or KN046818_1_191 or KN046818_1_3658) and KN046818_1_192 and KN046818_1_193 | -
Succinic dehydrogenase | Succinate + Ubiquinone-6 -> Fumarate + Ubiquinol-6 | cytosol | 1.3.5.1 | (KN046818_1_1215 or KN046818_1_190 or KN046818_1_191 or KN046818_1_3658) and KN046818_1_192 and KN046818_1_193 | -
fumarate reductase | Fumarate + Menaquinol6 -> Succinate + Menaquinone6 | cytosol | 1.3.5.1 | (KN046818_1_1215 or KN046818_1_190 or KN046818_1_191 or KN046818_1_3658) and KN046818_1_192 and KN046818_1_193 | -
succinate dehydrogenase (menaquinol 7:0 proton) | Fumarate [cytosol] + mql7 [extracellular space] <-> Succinate [cytosol] + Menaquinone 7 [extracellular space] | several | 1.3.5.1 | (KN046818_1_1215 or KN046818_1_190 or KN046818_1_191 or KN046818_1_3658) and KN046818_1_192 and KN046818_1_193 | -
succinate dehydrogenase (methylmenaquinol 7: 0proton) | Fumarate [cytosol] + methymenaquinol 7 [extracellular space] -> Succinate [cytosol] + methylmenaquinone 7 [extracellular space] | several | 1.3.5.1 | (KN046818_1_1215 or KN046818_1_190 or KN046818_1_191 or KN046818_1_3658) and KN046818_1_192 and KN046818_1_193 | -
ATP:propanoate phosphotransferase | ATP + Propionate <-> ADP + Propionyl phosphate | cytosol | 2.7.2.15, 2.7.2.1 | KN046818_1_2659 or KN046818_1_2734 or KN046818_1_3371 or KN046818_1_3812 or KN046818_1_3813 or KN046818_1_3913 | -
3-Mercaptolactate:NAD+ oxidoreductase | NAD + 3-Mercaptolactate <-> H+ + NADH + Mercaptopyruvate | cytosol | 1.1.1.27 | KN046818_1_2086 or KN046818_1_2461 | -
3-(3,5-Diiodo-4-hydroxyphenyl)lactate:NAD+ oxidoreductase | NAD + 3-(3,5-Diiodo-4-hydroxyphenyl)lactate <-> H+ + NADH + 3,5-Diiodo-4-hydroxyphenylpyruvate | cytosol | 1.1.1.37 | KN046818_1_2923 | -
propanoyl-CoA:formate C-propanoyltransferase | CoA + 2-Oxobutyrate -> Formate + Propionyl-CoA | cytosol | 2.3.1.-, 2.3.1.54 | KN046818_1_1408 or KN046818_1_2658 | -
methylmalonyl-CoA carboxy-lyase | H+ + L-methylmalonyl-CoA -> CO2 + Propionyl-CoA | cytosol | 4.1.1.9 | KN046818_1_487 or KN046818_1_1562 or KN046818_1_2014 or KN046818_1_2155 or KN046818_1_2198 or KN046818_1_2691 | -

Genes: KN046818_1_1334, KN046818_1_1408, KN046818_1_2658, KN046818_1_3381, KN046818_1_3815, KN046818_1_3912, KN046818_1_2659, KN046818_1_2734, KN046818_1_3371, KN046818_1_3812, KN046818_1_3813, KN046818_1_3913, KN046818_1_2923, KN046818_1_2086, KN046818_1_2461, KN046818_1_1967, KN046818_1_1968, KN046818_1_1997, KN046818_1_215, KN046818_1_3524, KN046818_1_3525, KN046818_1_3526, KN046818_1_3527, KN046818_1_3529, KN046818_1_1215, KN046818_1_190, KN046818_1_191, KN046818_1_3658, KN046818_1_192, KN046818_1_193, KN046818_1_487, KN046818_1_1562, KN046818_1_2014, KN046818_1_2155, KN046818_1_2198, KN046818_1_2691